One subsystem of output (mishakula-group/BioEMMA_article), a genome-scale metabolic model of an organism or community that the file does not name: 8 reactions and 3 genes.

- ATP + NAD -> H+ + ADP + NADP in the cytosol. ATP:NAD+ 2'-phosphotransferase (EC 2.7.1.23), encoded by BJKHBEAE_00674.
- NAD + NADPH <-> NADH + NADP in the cytosol. NADPH:NAD+ oxidoreductase (B-specific) (EC 7.1.1.1), encoded by BJKHBEAE_00390 and BJKHBEAE_00391.
- NADH [cytosol] + NADP [cytosol] + 2 H+ [extracellular space] -> 2 H+ [cytosol] + NAD [cytosol] + NADPH [cytosol]. NAD(P) transhydrogenase (periplasm) (EC 7.1.1.1), encoded by BJKHBEAE_00390 and BJKHBEAE_00391.
- NAD + GTP -> H+ + NADP + GDP in the cytosol. NAD kinase (GTP) (EC 2.7.1.23), encoded by BJKHBEAE_00674.
- NAD + dATP -> H+ + NADP + dADP in the cytosol. NAD kinase (dATP) (EC 2.7.1.23), encoded by BJKHBEAE_00674.
- NAD + dGTP -> H+ + NADP + dGDP in the cytosol. NAD kinase (dGTP) (EC 2.7.1.23), encoded by BJKHBEAE_00674.
- NAD + dCTP -> H+ + NADP + dCDP in the cytosol. NAD kinase (dCTP) (EC 2.7.1.23), encoded by BJKHBEAE_00674.
- NAD + TTP -> H+ + NADP + dTDP in the cytosol. NAD kinase (dTTP) (EC 2.7.1.23), encoded by BJKHBEAE_00674.

Subsystem: NAD phosphorylation and transhydrogenation